# Cardiolipin Biosynthesis CL(8:0/i-12:0/15:0/i-20:0) (PW583232)

Organism: Bos taurus
Category: Metabolic
Propagated by homology from PW380007

## Summary
Cardiolipin (CL) is an important component of the inner mitochondrial membrane where it constitutes about 20% of the total lipid composition. It is essential for the optimal function of numerous enzymes that are involved in mitochondrial energy metabolism (Wikipedia). Cardiolipin biosynthesis occurs mainly in the mitochondria, but there also exists an alternative synthesis route for CDP-diacylglycerol that takes place in the endoplasmic reticulum. This second route may supplement this pathway. All membrane-localized enzymes are coloured dark green in the image. First, dihydroxyacetone phosphate (or glycerone phosphate) from glycolysis is used by the cytosolic enzyme glycerol-3-phosphate dehydrogenase [NAD(+)] to synthesize sn-glycerol 3-phosphate. Second, the mitochondrial outer membrane enzyme glycerol-3-phosphate acyltransferase esterifies an acyl-group to the sn-1 position of sn-glycerol 3-phosphate to form 1-acyl-sn-glycerol 3-phosphate (lysophosphatidic acid or LPA). Third, the enzyme 1-acyl-sn-glycerol-3-phosphate acyltransferase converts LPA into phosphatidic acid (PA or 1,2-diacyl-sn-glycerol 3-phosphate) by esterifying an acyl-group to the sn-2 position of the glycerol backbone. PA is then transferred to the inner mitochondrial membrane to continue cardiolipin synthesis. Fourth, magnesium-dependent phosphatidate cytidylyltransferase catalyzes the conversion of PA into CDP-diacylglycerol. Fifth, CDP-diacylglycerol--glycerol-3-phosphate 3-phosphatidyltransferase synthesizes phosphatidylglycerophosphate (PGP). Sixth, phosphatidylglycerophosphatase and protein-tyrosine phosphatase dephosphorylates PGP to form phosphatidylglycerol (PG). Last, cardiolipin synthase catalyzes the synthesis of cardiolipin by transferring a phosphatidyl group from a second CDP-diacylglycerol to PG. It requires a divalent metal cation cofactor.

## Reactions among these elements
1. Dihydroxyacetone phosphate + NADH => Glycerol 3-phosphate + NAD; enzyme: Glycerol-3-phosphate dehydrogenase [NAD(+)], cytoplasmic (GPD1)
2. Octanoyl-CoA + Glycerol 3-phosphate => Coenzyme A + LysoPA(8:0/0:0); enzyme: Glycerol-3-phosphate acyltransferase (GNPAT)
3. LysoPA(8:0/0:0) + Isododecanoyl-CoA => Coenzyme A + PA(8:0/i-12:0); enzyme: 1-Acyl-sn-glycerol-3-phosphate acyltransferase epsilon

## Proteins
Glycerol-3-phosphate dehydrogenase [NAD(+)], cytoplasmic (GPD1, Q5EA88); Glycerol-3-phosphate dehydrogenase [NAD(+)], cytoplasmic (GPD1, Q2HJE6); Phosphatidate cytidylyltransferase 2 (CDS2, A0JNC1); CDP-diacylglycerol--glycerol-3-phosphate 3-phosphatidyltransferase, mitochondrial (PGS1, Q2KJ28); Glycerol-3-phosphate acyltransferase; 1-Acyl-sn-glycerol-3-phosphate acyltransferase epsilon; Phosphatidylglycerophosphatase and protein-tyrosine phosphatase 1; Cardiolipin synthase

## Genes in the diagram
GPAM, AGPAT4, PTPMT1, CRLS1

## Metabolites
Coenzyme A; Cytidine monophosphate; Cytidine triphosphate; Dihydroxyacetone phosphate; Glycerol 3-phosphate; Hydrogen Ion; Isododecanoyl-CoA; LysoPA(8:0/0:0); NAD; NADH; Octanoyl-CoA; PA(8:0/i-12:0); PG(16:0/16:0); Phosphate; Pyrophosphate; Water